One subsystem of AGORA2 Bacillus cereus VD131, a genome-scale metabolic model of Bacillus cereus VD131, version 2.01: 17 reactions and 32 genes.

1. 5aizc decarboxylase, EC 4.1.1.21
   5-amino-1-(5-phospho-D-ribosyl)imidazole-4-carboxylate + H+ => 5-amino-1-(5-phospho-D-ribosyl)imidazole + CO2  (cytosol)
   Genes: (IIS_RS06430 and IIS_RS06425) or IIS_RS06430 or IIS_RS06425
   MetaNetX MNXR81638

2. 5-Hydroxyisourate amidohydrolase
   5-Hydroxyisourate + H2O <=> 5-Hydroxy-2-oxo-4-ureido-2,5-dihydro-1H-imidazole-5-carboxylate + H+  (cytosol)
   Genes: IIS_RS25140 or WP_016109030.1 or WP_000139938.1

3. R06605 (unclear reaction, KEGG)
   5-Hydroxy-2-oxo-4-ureido-2,5-dihydro-1H-imidazole-5-carboxylate + H+ => (R)-Allantoin + CO2  (cytosol)
   MetaNetX MNXR74782

4. adenosine hydrolase, EC 3.2.2.8
   Adenosine + H2O => Adenine + D-ribose  (cytosol)
   Genes: IIS_RS23025 or IIS_RS03350 or IIS_RS17475 or IIS_RS18965 or IIS_RS01765 or WP_016108598.1 or IIS_RS02210 or IIS_RS20000
   MetaNetX MNXR68287

5. Purine-Nucleoside Phosphorylase (Deoxyadenosine), EC 2.4.2.1
   2-deoxyadenosine + phosphate <=> 2-Deoxy-D-ribose 1-phosphate + Adenine  (cytosol)
   Genes: (IIS_RS26170 or IIS_RS02515 or IIS_RS13260) or (WP_001078444.1 or WP_000110704.1)
   Rhea 27745; KEGG R02557; MetaNetX MNXR103344

6. Purine-Nucleoside Phosphorylase (Deoxyguanosine), EC 2.4.2.1, 2.4.2.4
   Deoxyguanosine + phosphate <=> 2-Deoxy-D-ribose 1-phosphate + Guanine  (cytosol)
   Genes: (IIS_RS26170 or IIS_RS02515 or IIS_RS13260) or (WP_001078444.1 or WP_000110704.1)
   Rhea 27741; KEGG R01969; MetaNetX MNXR103346

7. Purine-Nucleoside Phosphorylase (Deoxyinosine), EC 2.4.2.1, 2.4.2.4
   Deoxyinosine + phosphate <=> 2-Deoxy-D-ribose 1-phosphate + Hypoxanthine  (cytosol)
   Genes: (IIS_RS02515 or IIS_RS26170 or IIS_RS13260) or (WP_000110704.1 or WP_001078444.1)
   Rhea 27753; KEGG R02748; MetaNetX MNXR103348

8. Purine-Nucleoside Phosphorylase (Inosine), EC 2.4.2.1, 2.4.2.15
   Inosine + phosphate <=> Hypoxanthine + alpha-D-Ribose 1-phosphate  (cytosol)
   Genes: (IIS_RS13260 or IIS_RS26170 or IIS_RS02515) or (WP_001078444.1 or WP_000110704.1) or WP_001092204.1
   Rhea 27649; KEGG R01863; MetaNetX MNXR103347

9. Purine nucleoside:orthophosphate ribosyltransferase
   Nebularine + phosphate <=> Purine + alpha-D-Ribose 1-phosphate  (cytosol)
   Genes: WP_001078444.1 or WP_000110704.1

10. Purine-Nucleoside Phosphorylase (Guanosine), EC 2.4.2.1, 2.4.2.15
   Guanosine + phosphate <=> Guanine + alpha-D-Ribose 1-phosphate  (cytosol)
   Genes: (IIS_RS13260 or IIS_RS26170 or IIS_RS02515) or (WP_000110704.1 or WP_001078444.1) or WP_001092204.1
   Rhea 13236; KEGG R02147; MetaNetX MNXR103345

11. Urate-3-ribonucleoside:orthophosphate D-ribosyltransferase
   phosphate + Urate-3-ribonucleoside <=> alpha-D-Ribose 1-phosphate + Urate  (cytosol)
   Genes: WP_002093789.1 or IIS_RS26165 or IIS_RS15000 or WP_001243091.1

12. Allantoate amidinohydrolase, EC 3.5.3.4
   allantoate + H2O <=> (-)-Ureidoglycolate + Urea  (cytosol)
   Genes: WP_000399847.1
   MetaNetX MNXR665

13. Ureidoglycine aminohydrolase, EC 3.5.3.26
   H2O + Ureidoglycine <=> Ammonium + (-)-Ureidoglycolate  (cytosol)
   Genes: WP_000758193.1 or WP_016108407.1
   MetaNetX MNXR84385

14. 5-Nucleotidase (IMP), EC 3.1.3.5, 3.1.3.99
   H2O + IMP => Inosine + phosphate  (cytosol)
   Genes: IIS_RS21125 or IIS_RS26240
   Rhea 27721; KEGG R01126; MetaNetX MNXR102030

15. RE3352C
   5-Hydroxyisourate + H2O <=> Allantoin + CO2  (cytosol)
   MetaNetX MNXR93881

16. 5-Ureido-4-imidazole carboxylate hydrolase
   5-Ureido-4-imidazole carboxylate + H2O + 2 H+ <=> 4-Amino-5-imidazolecarboxylic acid + CO2 + Ammonium  (cytosol)
   Genes: WP_016108407.1 or WP_000758193.1

17. xanthine phosphoribosyltransferase, EC 2.4.2.22, 2.4.2.8
   5-Phospho-alpha-D-ribose 1-diphosphate + Xanthine => Diphosphate + Xanthosine 5-phosphate  (cytosol)
   Genes: (IIS_RS00205 or IIS_RS29990) or (IIS_RS13775 or WP_000866492.1)
   KEGG R02142; MetaNetX MNXR105243

Subsystem: Purine catabolism